One subsystem of AGORA2 Staphylococcus aureus subsp aureus 21209, a genome-scale metabolic model of Staphylococcus aureus subsp aureus 21209, version 2.01: 24 reactions and 11 genes.

1. Hydroxybenzoate octaprenyltransferase, EC 2.5.1.39
   4-hydroxybenzoate + all-trans-Octaprenyl diphosphate -> 3-Octaprenyl-4-hydroxybenzoate + Diphosphate  (cytosol)

2. Octaprenyl-hydroxybenzoate decarboxylase, EC 4.1.1.-
   3-Octaprenyl-4-hydroxybenzoate + proton -> 2-Octaprenylphenol + Carbon dioxide  (cytosol)

3. 2-Octaprenylphenol hydroxylase (anaerobic)
   2-Octaprenylphenol + 2 ATP + 3 Water + Nicotinamide adenine dinucleotide -> 2-Octaprenyl-6-hydroxyphenol + 2 ADP + 3 proton + Nicotinamide adenine dinucleotide - reduced + 2 hydrogenphosphate  (cytosol)

4. 2-octaprenyl-6-hydroxyphenol methylase, EC 2.1.1.222, 2.1.1.64
   2-Octaprenyl-6-hydroxyphenol + S-Adenosyl-L-methionine -> 2-Octaprenyl-6-methoxyphenol + S-Adenosyl-L-homocysteine + proton  (cytosol)

5. 2-octaprenyl-6-methoxyphenol hydroxylase (anaerobic), EC 1.14.13.-
   2-Octaprenyl-6-methoxyphenol + 2 ATP + 3 Water + Nicotinamide adenine dinucleotide -> 2-Octaprenyl-6-methoxy-1,4-benzoquinol + 2 ADP + 3 proton + Nicotinamide adenine dinucleotide - reduced + 2 hydrogenphosphate  (cytosol)

6. 2-Octaprenyl-6-methoxy-benzoquinol methylase, EC 2.1.1.201
   2-Octaprenyl-6-methoxy-1,4-benzoquinol + S-Adenosyl-L-methionine -> 2-Octaprenyl-3-methyl-6-methoxy- 1,4-benzoquinol + S-Adenosyl-L-homocysteine + proton  (cytosol)

7. 2-Octaprenyl-3-methyl-6-methoxy-1,4-benzoquinol hydroxylase (anaerobic), EC 1.14.13.-
   2-Octaprenyl-3-methyl-6-methoxy- 1,4-benzoquinol + 2 ATP + 3 Water + Nicotinamide adenine dinucleotide -> 2-Octaprenyl-3-methyl-5-hydroxy-6-methoxy-1,4-benzoquinol + 2 ADP + 3 proton + Nicotinamide adenine dinucleotide - reduced + 2 hydrogenphosphate  (cytosol)

8. 3-Dimethylubiquinonol 3-methyltransferase, EC 2.1.1.64
   2-Octaprenyl-3-methyl-5-hydroxy-6-methoxy-1,4-benzoquinol + S-Adenosyl-L-methionine -> S-Adenosyl-L-homocysteine + proton + Ubiquinol-8  (cytosol)

9. S-adenosylmethione,2-demthylmenaquinone methyltransferase (menaquinone 7)
   S-Adenosyl-L-homocysteine + Menaquinol 7 + Nicotinamide adenine dinucleotide phosphate -> 2-Demethylmenaquinone 7 + S-Adenosyl-L-methionine + Nicotinamide adenine dinucleotide phosphate - reduced  (cytosol)

10. 1,4-dihydroxy-2-naphthoate polyprenyltransferase, EC 2.5.1.74
   2-Demethylmenaquinone 7 + Carbon dioxide + Nicotinamide adenine dinucleotide - reduced + Diphosphate -> 1,4-Dihydroxy-2-naphthoate + all-trans-Heptaprenyl diphosphate + Nicotinamide adenine dinucleotide  (cytosol)

11. 1,4-dihydroxy-2-naphthoate octaprenyltransferase
   1,4-Dihydroxy-2-naphthoate + all-trans-Octaprenyl diphosphate -> 2-Demethylmenaquinone 8 + Carbon dioxide + proton + Diphosphate  (cytosol)
   Genes: 904735.3.544.peg

12. S-adenosylmethione:2-demthylmenaquinone methyltransferase (menaquinone 8)
   2-Demethylmenaquinone 8 + S-Adenosyl-L-methionine <-> S-Adenosyl-L-homocysteine + proton + Menaquinone 8  (cytosol)
   Genes: 904735.3.126.peg or 904735.3.1072.peg

13. 1,4-dihydroxy-2-naphthoate octaprenyltransferase, EC 2.5.1.74
   1,4-Dihydroxy-2-naphthoate + proton + all-trans-Octaprenyl diphosphate -> 2-Demethylmenaquinol 8 + Carbon dioxide + Diphosphate  (cytosol)

14. S-adenosylmethione:2-demthylmenaquinole methyltransferase (menaquinone 8), EC 2.1.1.163
   2-Demethylmenaquinol 8 + S-Adenosyl-L-methionine -> S-Adenosyl-L-homocysteine + proton + Menaquinol 8  (cytosol)

15. 2 succinyl 6 hydroxy 2 4 cyclohexadiene 1 carboxylate synthase, EC 4.2.99.20, 2.2.1.9
   2-Oxoglutarate + proton + Isochorismate <-> 2-Succinyl-6-hydroxy-2,4-cyclohexadiene-1-carboxylate + Carbon dioxide + Pyruvate  (cytosol)

16. O-succinylbenzoate-CoA synthase, EC 4.2.1.-
   2-Succinyl-6-hydroxy-2,4-cyclohexadiene-1-carboxylate -> Water + o-Succinylbenzoate  (cytosol)
   Genes: SA21209_RS08855

17. o-succinylbenzoate-CoA ligase, EC 6.2.1.26
   ATP + Coenzyme A + o-Succinylbenzoate -> AMP + Diphosphate + O-Succinylbenzoyl-CoA  (cytosol)
   Genes: 904735.3.986.peg

18. 1,4-dihydroxy-2-naphthoyl-CoA synthase
   proton + O-Succinylbenzoyl-CoA -> 1,4-Dihydroxy-2-naphthoyl-CoA + Water  (cytosol)
   Genes: SA21209_RS06545

19. 1,4-dihydroxy-2-naphthoyl-CoA hydrolase
   1,4-Dihydroxy-2-naphthoyl-CoA + Water -> Coenzyme A + 1,4-Dihydroxy-2-naphthoate + proton  (cytosol)
   Genes: 904735.3.1466.peg

20. naphthoate synthase, EC 4.1.3.36
   O-Succinylbenzoyl-CoA -> Coenzyme A + 1,4-Dihydroxy-2-naphthoate  (cytosol)
   Genes: 904735.3.540.peg

21. 4-hydroxybenzoate:pyruvate ligase, reversible
   4-hydroxybenzoate + Pyruvate <-> chorismate  (cytosol)

22. isochorismate synthase, EC 5.4.99.6
   chorismate <-> Isochorismate  (cytosol)
   Genes: 904735.3.543.peg

23. 2-succinyl-5-enolpyruvyl-6-hydroxy-3-cyclohexene-1-carboxylic-acid synthase, EC 2.2.1.9
   2-Oxoglutarate + proton + Isochorismate -> 2-Succinyl-5-enolpyruvyl-6-hydroxy-3-cyclohexene-1-carboxylate + Carbon dioxide  (cytosol)
   Genes: 904735.3.542.peg

24. 2-succinyl-6-hydroxy-2,4-cyclohexadiene-1-carboxylate synthase, EC 4.2.99.20
   2-Succinyl-5-enolpyruvyl-6-hydroxy-3-cyclohexene-1-carboxylate -> 2-Succinyl-6-hydroxy-2,4-cyclohexadiene-1-carboxylate + Pyruvate  (cytosol)
   Genes: 904735.3.541.peg

Genes: 904735.3.126.peg, 904735.3.1072.peg, 904735.3.544.peg, SA21209_RS06545, 904735.3.543.peg, 904735.3.1466.peg, 904735.3.540.peg, 904735.3.542.peg, 904735.3.541.peg, 904735.3.986.peg, SA21209_RS08855

Subsystem: Ubiquinone and other terpenoid-quinone biosynthesis